A KEGG organism pathway
Organism: Marinomonas mediterranea (Prokaryotes > Bacteria > other Gammaproteobacteria > Marinomonas)
The steps and any description are KEGG's general ones. This genome's genes are matched to them by orthology.
Only part of this genome's gene assignments is listed here.

[Reaction sequence 1]
Step 1: L-Glutamate => L-Glutamyl-tRNA(Glu). tRNA(Glu) + L-Glutamate + ATP <=> L-Glutamyl-tRNA(Glu) + Diphosphate + AMP (R05578, EC 6.1.1.17). Catalysed by glutamyl-tRNA synthetase: Marme_1445.
Step 2: L-Glutamyl-tRNA(Glu) => (S)-4-Amino-5-oxopentanoate. L-Glutamyl-tRNA(Glu) + NADPH + H+ <=> (S)-4-Amino-5-oxopentanoate + tRNA(Glu) + NADP+ (R04109, EC 1.2.1.70). Catalysed by glutamyl-tRNA reductase: Marme_2964.
Step 3: (S)-4-Amino-5-oxopentanoate => 5-Aminolevulinate. 5-Aminolevulinate <=> (S)-4-Amino-5-oxopentanoate (R02272, EC 5.4.3.8). Catalysed by glutamate-1-semialdehyde 2,1-aminomutase: Marme_3188.
Step 4: 5-Aminolevulinate => Porphobilinogen. 2 5-Aminolevulinate <=> Porphobilinogen + 2 H2O (R00036, EC 4.2.1.24). Catalysed by porphobilinogen synthase: Marme_3465.
Step 5: Porphobilinogen => Hydroxymethylbilane. 4 Porphobilinogen + H2O <=> Hydroxymethylbilane + 4 Ammonia (R00084, EC 2.5.1.61). Catalysed by hydroxymethylbilane synthase: Marme_2954.
Step 6: Hydroxymethylbilane => Uroporphyrinogen III. Hydroxymethylbilane <=> Uroporphyrinogen III + H2O (R03165, EC 4.2.1.75). Catalysed by uroporphyrinogen-III synthase: Marme_2955.
Step 7: Uroporphyrinogen III => Coproporphyrinogen III. Uroporphyrinogen III <=> Coproporphyrinogen III + 4 CO2 (R03197, EC 4.1.1.37). Catalysed by uroporphyrinogen decarboxylase: Marme_3381.
Step 8: Coproporphyrinogen III => Protoporphyrinogen IX. Coproporphyrinogen III + Oxygen <=> Protoporphyrinogen IX + 2 CO2 + 2 H2O (R03220, EC 1.3.3.3). Catalysed by coproporphyrinogen III oxidase: Marme_0069. Alternatively: Coproporphyrinogen III + 2 S-Adenosyl-L-methionine <=> Protoporphyrinogen IX + 2 CO2 + 2 L-Methionine + 2 5'-Deoxyadenosine (R06895, EC 1.3.98.3). Catalysed by oxygen-independent coproporphyrinogen III oxidase: Marme_2170.
Step 9: Protoporphyrinogen IX => Protoporphyrin. Protoporphyrinogen IX + 3 Acceptor <=> Protoporphyrin + 3 Reduced acceptor (R12605, EC 1.3.99.-). Catalysed by protoporphyrinogen IX oxidase: Marme_3189.
Step 10: Protoporphyrin => Heme. Protoporphyrin + Fe2+ <=> Heme + 2 H+ (R00310, EC 4.98.1.1). Catalysed by protoporphyrin/coproporphyrin ferrochelatase: Marme_2151.

[Reaction sequence 2]
Step 1: Cob(II)yrinate a,c diamide => Adenosyl cobyrinate a,c diamide. 2 ATP + 2 Cob(II)yrinate a,c diamide + [Reduced NADPH---hemoprotein reductase] <=> 2 Triphosphate + 2 Adenosyl cobyrinate a,c diamide + [Oxidized NADPH---hemoprotein reductase] (R12184, EC 2.5.1.17). Catalysed by cob(I)alamin adenosyltransferase: Marme_1938, Marme_3159.
Step 2: Adenosyl cobyrinate a,c diamide => Adenosyl cobyrinate hexaamide. Adenosyl cobyrinate a,c diamide + 4 L-Glutamine + 4 ATP + 4 H2O <=> Adenosyl cobyrinate hexaamide + 4 L-Glutamate + 4 Orthophosphate + 4 ADP (R05225, EC 6.3.5.10). Catalysed by adenosylcobyric acid synthase: Marme_3456.
Step 3: Adenosyl cobyrinate hexaamide => Adenosyl cobinamide. ATP + Adenosyl cobyrinate hexaamide + (R)-1-Aminopropan-2-ol <=> ADP + Orthophosphate + Adenosyl cobinamide (R07302, EC 6.3.1.10). Catalysed by cobalamin biosynthesis protein CobC: Marme_3454; adenosylcobinamide-phosphate synthase: Marme_3455.
Step 4: Adenosyl cobinamide => Adenosyl cobinamide phosphate. Adenosyl cobinamide + ATP <=> Adenosyl cobinamide phosphate + ADP (R05221, EC 2.7.1.156). Catalysed by adenosylcobinamide kinase / adenosylcobinamide-phosphate guanylyltransferase: Marme_3453. Alternatively: Adenosyl cobinamide + GTP <=> Adenosyl cobinamide phosphate + GDP (R06558, EC 2.7.1.156). Catalysed by adenosylcobinamide kinase / adenosylcobinamide-phosphate guanylyltransferase: Marme_3453.
* Alternative to steps 3-4: Adenosyl cobyrinate hexaamide => Adenosyl cobinamide phosphate. Adenosyl cobyrinate hexaamide + D-1-Aminopropan-2-ol O-phosphate + ATP <=> Adenosyl cobinamide phosphate + ADP + Orthophosphate (R06529, EC 6.3.1.10). Catalysed by cobalamin biosynthesis protein CobC: Marme_3454; adenosylcobinamide-phosphate synthase: Marme_3455.
Step 5: Adenosyl cobinamide phosphate => Adenosine-GDP-cobinamide. Adenosyl cobinamide phosphate + GTP <=> Adenosine-GDP-cobinamide + Diphosphate (R05222, EC 2.7.7.62). Catalysed by adenosylcobinamide kinase / adenosylcobinamide-phosphate guanylyltransferase: Marme_3453.
Step 6: New starting compound: Dimethylbenzimidazole => N1-(5-Phospho-alpha-D-ribosyl)-5,6-dimethylbenzimidazole. Nicotinate D-ribonucleotide + Dimethylbenzimidazole <=> Nicotinate + N1-(5-Phospho-alpha-D-ribosyl)-5,6-dimethylbenzimidazole + H+ (R04148, EC 2.4.2.21). Catalysed by nicotinate-nucleotide--dimethylbenzimidazole phosphoribosyltransferase: Marme_3163.
Step 7: N1-(5-Phospho-alpha-D-ribosyl)-5,6-dimethylbenzimidazole => alpha-Ribazole. N1-(5-Phospho-alpha-D-ribosyl)-5,6-dimethylbenzimidazole + H2O <=> alpha-Ribazole + Orthophosphate (R04594, EC 3.1.3.73). Catalysed by alpha-ribazole phosphatase: Marme_3161.
Step 8: Adenosine-GDP-cobinamide + alpha-Ribazole => Cobamide coenzyme. Cobamide coenzyme + GMP <=> Adenosine-GDP-cobinamide + alpha-Ribazole (R05223, EC 2.7.8.26). Catalysed by adenosylcobinamide-GDP ribazoletransferase: Marme_3162.

[Reaction sequence 3]
Step 1: GTP => 2,5-Diamino-6-(5-phospho-D-ribosylamino)pyrimidin-4(3H)-one. GTP + 4 H2O <=> Formate + 2,5-Diamino-6-(5-phospho-D-ribosylamino)pyrimidin-4(3H)-one + 2 Orthophosphate (R00425, EC 3.5.4.25). Catalysed by GTP cyclohydrolase II: Marme_2059; 3,4-dihydroxy 2-butanone 4-phosphate synthase / GTP cyclohydrolase II: Marme_0499.
Step 2: 2,5-Diamino-6-(5-phospho-D-ribosylamino)pyrimidin-4(3H)-one => 5-Amino-6-(5'-phosphoribosylamino)uracil. 2,5-Diamino-6-(5-phospho-D-ribosylamino)pyrimidin-4(3H)-one + H2O <=> 5-Amino-6-(5'-phosphoribosylamino)uracil + Ammonia (R03459, EC 3.5.4.26). Catalysed by diaminohydroxyphosphoribosylaminopyrimidine deaminase / 5-amino-6-(5-phosphoribosylamino)uracil reductase: Marme_0498.
Step 3: 5-Amino-6-(5'-phosphoribosylamino)uracil => 5-Amino-6-(5'-phospho-D-ribitylamino)uracil. 5-Amino-6-(5'-phospho-D-ribitylamino)uracil + NADP+ <=> 5-Amino-6-(5'-phosphoribosylamino)uracil + NADPH + H+ (R03458, EC 1.1.1.193). Catalysed by diaminohydroxyphosphoribosylaminopyrimidine deaminase / 5-amino-6-(5-phosphoribosylamino)uracil reductase: Marme_0498.
Step 4: 5-Amino-6-(5'-phospho-D-ribitylamino)uracil => 5-Amino-6-(1-D-ribitylamino)uracil. 5-Amino-6-(5'-phospho-D-ribitylamino)uracil + H2O <=> 5-Amino-6-(1-D-ribitylamino)uracil + Orthophosphate (R07280, EC 3.1.3.104). Catalysed by FMN hydrolase / 5-amino-6-(5-phospho-D-ribitylamino)uracil phosphatase: Marme_2947.
Step 5: New starting compound: D-Ribulose 5-phosphate => L-3,4-Dihydroxybutan-2-one 4-phosphate. D-Ribulose 5-phosphate <=> L-3,4-Dihydroxybutan-2-one 4-phosphate + Formate (R07281, EC 4.1.99.12). Catalysed by 3,4-dihydroxy 2-butanone 4-phosphate synthase / GTP cyclohydrolase II: Marme_0499.
Step 6: 5-Amino-6-(1-D-ribitylamino)uracil + L-3,4-Dihydroxybutan-2-one 4-phosphate => 6,7-Dimethyl-8-(D-ribityl)lumazine. 5-Amino-6-(1-D-ribitylamino)uracil + L-3,4-Dihydroxybutan-2-one 4-phosphate <=> 6,7-Dimethyl-8-(D-ribityl)lumazine + 2 H2O + Orthophosphate (R04457, EC 2.5.1.78). Catalysed by 6,7-dimethyl-8-ribityllumazine synthase: Marme_0500, Marme_1272.
Step 7: 6,7-Dimethyl-8-(D-ribityl)lumazine => Riboflavin. 2 6,7-Dimethyl-8-(D-ribityl)lumazine <=> Riboflavin + 5-Amino-6-(1-D-ribitylamino)uracil (R00066, EC 2.5.1.9). Catalysed by riboflavin synthase: Marme_1111.
Step 8: Riboflavin => FMN. ATP + Riboflavin <=> ADP + FMN (R00549, EC 2.7.1.26). Catalysed by riboflavin kinase / FMN adenylyltransferase: Marme_0296.
Step 9: FMN => FAD. ATP + FMN <=> Diphosphate + FAD (R00161, EC 2.7.7.2). Catalysed by riboflavin kinase / FMN adenylyltransferase: Marme_0296.

[Reaction sequence 4]
Step 1: L-Aspartate => Iminoaspartate. L-Aspartate + Oxygen <=> Iminoaspartate + Hydrogen peroxide (R00481, EC 1.4.3.16). Catalysed by L-aspartate oxidase: Marme_0870.
Step 2: Iminoaspartate => Quinolinate. Quinolinate + 2 H2O + Orthophosphate <=> Iminoaspartate + Glycerone phosphate (R04292, EC 2.5.1.72). Catalysed by quinolinate synthase: Marme_1978.
Step 3: Quinolinate => Nicotinate D-ribonucleotide. Nicotinate D-ribonucleotide + Diphosphate + CO2 <=> Quinolinate + 5-Phospho-alpha-D-ribose 1-diphosphate (R03348, EC 2.4.2.19). Catalysed by nicotinate-nucleotide pyrophosphorylase (carboxylating): Marme_2039.
Step 4: Nicotinate D-ribonucleotide => Deamino-NAD+. ATP + Nicotinate D-ribonucleotide <=> Diphosphate + Deamino-NAD+ (R03005, EC 2.7.7.18). Catalysed by nicotinate-nucleotide adenylyltransferase: Marme_1472.
Step 5: Deamino-NAD+ => NAD+. ATP + Deamino-NAD+ + L-Glutamine + H2O <=> AMP + Diphosphate + NAD+ + L-Glutamate (R00257, EC 6.3.5.1). Catalysed by NAD+ synthase (glutamine-hydrolysing): Marme_3072.

[Reaction sequence 5]
Step 1: GTP => (8S)-3',8-Cyclo-7,8-dihydroguanosine 5'-triphosphate. GTP + S-Adenosyl-L-methionine + Reduced acceptor <=> (8S)-3',8-Cyclo-7,8-dihydroguanosine 5'-triphosphate + 5'-Deoxyadenosine + L-Methionine + Acceptor (R09394, EC 4.1.99.22). Catalysed by GTP 3',8-cyclase: Marme_1191.
Step 2: (8S)-3',8-Cyclo-7,8-dihydroguanosine 5'-triphosphate => Precursor Z. (8S)-3',8-Cyclo-7,8-dihydroguanosine 5'-triphosphate + H2O <=> Precursor Z + Diphosphate (R11372, EC 4.6.1.17). Catalysed by cyclic pyranopterin monophosphate synthase: Marme_2302.
Step 3: Precursor Z => Molybdopterin. Precursor Z + 2 Thiocarboxy-[sulfur-carrier protein] <=> Molybdopterin + 2 Sulfur-carrier protein (R09395, EC 2.8.1.12). Catalysed by molybdopterin synthase catalytic subunit: Marme_2300.
Step 4: Molybdopterin => Adenylated molybdopterin. ATP + Molybdopterin <=> Diphosphate + Adenylated molybdopterin (R09726, EC 2.7.7.75). Catalysed by molybdopterin adenylyltransferase: Marme_1190.
Step 5: Adenylated molybdopterin => Molybdoenzyme molybdenum cofactor. Adenylated molybdopterin + Molybdate <=> Molybdoenzyme molybdenum cofactor + AMP + H2O (R09735, EC 2.10.1.1). Catalysed by molybdopterin molybdotransferase: Marme_1189.

[Reaction sequence 6 (genes listed for only part of it)]
Step 1: L-Valine <=> 3-Methyl-2-oxobutanoic acid. L-Valine + 2-Oxoglutarate <=> 3-Methyl-2-oxobutanoic acid + L-Glutamate (R01214, EC 2.6.1.42). Catalysed by branched-chain amino acid aminotransferase: Marme_0212.
Step 2: 3-Methyl-2-oxobutanoic acid => 2-Dehydropantoate. 5,10-Methylenetetrahydrofolate + 3-Methyl-2-oxobutanoic acid + H2O <=> Tetrahydrofolate + 2-Dehydropantoate (R01226, EC 2.1.2.11). Catalysed by 3-methyl-2-oxobutanoate hydroxymethyltransferase: Marme_3609.
Step 3: 2-Dehydropantoate => (R)-Pantoate. Reaction R02472.
Step 4: New starting compound: L-Aspartate => beta-Alanine. L-Aspartate <=> beta-Alanine + CO2 (R00489, EC 4.1.1.11). Catalysed by aspartate 1-decarboxylase: Marme_1134; tyrosine decarboxylase / aspartate 1-decarboxylase: Marme_2120.
Step 5: (R)-Pantoate + beta-Alanine => Pantothenate. ATP + (R)-Pantoate + beta-Alanine <=> AMP + Diphosphate + Pantothenate (R02473, EC 6.3.2.1). Catalysed by pantoate--beta-alanine ligase: Marme_3610.

[Reaction sequence 7]
Step 1: Octanoyl-[acp] => [Lipoyl-carrier protein E2]-N6-octanoyl-L-lysine. Octanoyl-[acp] + Lipoyl-carrier protein E2 <=> [Lipoyl-carrier protein E2]-N6-octanoyl-L-lysine + Acyl-carrier protein (R12427, EC 2.3.1.181). Catalysed by lipoyl(octanoyl) transferase: Marme_1481.
Step 2: [Lipoyl-carrier protein E2]-N6-octanoyl-L-lysine => Enzyme N6-(dihydrolipoyl)lysine. [Lipoyl-carrier protein E2]-N6-octanoyl-L-lysine + [Fe-S] cluster scaffold protein carrying a [4Fe-4S]2+ cluster + 2 S-Adenosyl-L-methionine + 2 Reduced [2Fe-2S] ferredoxin + 8 H+ <=> Enzyme N6-(dihydrolipoyl)lysine + [Fe-S] cluster scaffold protein + 2 Hydrogen sulfide + 4 Fe2+ + 2 L-Methionine + 2 5'-Deoxyadenosine + 2 Oxidized [2Fe-2S] ferredoxin (R12423, EC 2.8.1.8). Catalysed by lipoyl synthase: Marme_1482.
Step 3: From the substrate of step 1: Octanoyl-[acp] => [Glycine cleavage system H]-N6-octanoyl-L-lysine. Octanoyl-[acp] + Glycine cleavage system H <=> [Glycine cleavage system H]-N6-octanoyl-L-lysine + Acyl-carrier protein (R12428, EC 2.3.1.181). Catalysed by lipoyl(octanoyl) transferase: Marme_1481.
Step 4: [Glycine cleavage system H]-N6-octanoyl-L-lysine => Dihydrolipoylprotein. [Glycine cleavage system H]-N6-octanoyl-L-lysine + [Fe-S] cluster scaffold protein carrying a [4Fe-4S]2+ cluster + 2 S-Adenosyl-L-methionine + 2 Reduced [2Fe-2S] ferredoxin + 8 H+ <=> Dihydrolipoylprotein + [Fe-S] cluster scaffold protein + 2 Hydrogen sulfide + 4 Fe2+ + 2 L-Methionine + 2 5'-Deoxyadenosine + 2 Oxidized [2Fe-2S] ferredoxin (R12424, EC 2.8.1.8). Catalysed by lipoyl synthase: Marme_1482.

[Reaction sequence 8 (genes listed for only part of it)]
Step 1: Pimeloyl-[acyl-carrier protein] => 8-Amino-7-oxononanoate. Pimeloyl-[acyl-carrier protein] + L-Alanine <=> 8-Amino-7-oxononanoate + Acyl-carrier protein + CO2 (R10124, EC 2.3.1.47). Catalysed by 8-amino-7-oxononanoate synthase: Marme_3250.
Step 2: New starting compound: Pimeloyl-CoA => 8-Amino-7-oxononanoate. Pimeloyl-CoA + L-Alanine <=> 8-Amino-7-oxononanoate + CoA + CO2 (R03210, EC 2.3.1.47). Catalysed by 8-amino-7-oxononanoate synthase: Marme_3250.
Step 3: 8-Amino-7-oxononanoate => 7,8-Diaminononanoate. S-Adenosyl-L-methionine + 8-Amino-7-oxononanoate <=> S-Adenosyl-4-methylthio-2-oxobutanoate + 7,8-Diaminononanoate (R03231, EC 2.6.1.62). Catalysed by adenosylmethionine---8-amino-7-oxononanoate aminotransferase: Marme_3253.
Step 4: 7,8-Diaminononanoate => Dethiobiotin. Reaction R03182.
Step 5: Dethiobiotin => Biotin. Reaction R01078.

[Reaction sequence 9 (genes listed for only part of it)]
Step 1: IMP => N6-(1,2-Dicarboxyethyl)-AMP. GTP + IMP + L-Aspartate <=> GDP + Orthophosphate + N6-(1,2-Dicarboxyethyl)-AMP (R01135, EC 6.3.4.4). Catalysed by adenylosuccinate synthase: Marme_2542.
Step 2: N6-(1,2-Dicarboxyethyl)-AMP => AMP. Reaction R01083.
Step 3: AMP => ADP. Reaction R00127 or R00333.
Step 4: ADP => ATP. ATP + NDP <=> ADP + Nucleoside triphosphate (R00331, EC 2.7.4.6). Catalysed by nucleoside-diphosphate kinase: Marme_1222.

[Reaction sequence 10 (genes listed for only part of it)]
Step 1: Uroporphyrinogen III => Precorrin 2. 2 S-Adenosyl-L-methionine + Uroporphyrinogen III <=> 2 S-Adenosyl-L-homocysteine + Precorrin 2 (R03194, EC 2.1.1.107). Catalysed by uroporphyrin-III C-methyltransferase: Marme_1352; uroporphyrin-III C-methyltransferase: Marme_2956.
Step 2: Precorrin 2 => Sirohydrochlorin. Reaction R03947.
Step 3: Sirohydrochlorin => Cobalt-sirohydrochlorin. Sirohydrochlorin + Cobalt ion <=> Cobalt-sirohydrochlorin + 2 H+ (R05807, EC 4.99.1.3). Catalysed by sirohydrochlorin cobaltochelatase: Marme_1279, Marme_2156.
Step 4: Cobalt-sirohydrochlorin => Cobalt-factor III. Cobalt-sirohydrochlorin + S-Adenosyl-L-methionine <=> Cobalt-factor III + S-Adenosyl-L-homocysteine (R05808, EC 2.1.1.151). Catalysed by precorrin-2/cobalt-factor-2 C20-methyltransferase: Marme_1241.
Step 5: Cobalt-factor III => Cobalt-precorrin 4. S-Adenosyl-L-methionine + Cobalt-factor III + Reduced acceptor <=> S-Adenosyl-L-homocysteine + Cobalt-precorrin 4 + Acceptor (R11580, EC 2.1.1.272). Catalysed by precorrin-3B C17-methyltransferase / cobalt-factor III methyltransferase: Marme_1274.
Step 6: Cobalt-precorrin 4 => Cobalt-precorrin 5A. Cobalt-precorrin 4 + S-Adenosyl-L-methionine <=> Cobalt-precorrin 5A + S-Adenosyl-L-homocysteine (R05810, EC 2.1.1.271). Catalysed by precorrin-4/cobalt-precorrin-4 C11-methyltransferase: Marme_1275.
Step 7: Cobalt-precorrin 5A => Cobalt-precorrin 5B. Cobalt-precorrin 5A + H2O <=> Cobalt-precorrin 5B + Acetaldehyde (R07772, EC 3.7.1.12). Catalysed by cobalt-precorrin 5A hydrolase: Marme_1242.
Step 8: Cobalt-precorrin 5B => Cobalt-precorrin 6. Cobalt-precorrin 5B + S-Adenosyl-L-methionine <=> Cobalt-precorrin 6 + S-Adenosyl-L-homocysteine (R07773, EC 2.1.1.195). Catalysed by cobalt-precorrin-5B (C1)-methyltransferase: Marme_1237.
Step 9: Cobalt-precorrin 6 => Cobalt-dihydro-precorrin 6. Cobalt-precorrin 6 + NADH + H+ <=> Cobalt-dihydro-precorrin 6 + NAD+ (R05812, EC 1.3.1.106). Catalysed by precorrin-6A/cobalt-precorrin-6A reductase: Marme_1238.
Step 10: Cobalt-dihydro-precorrin 6 => Cobalt-precorrin 7. Cobalt-dihydro-precorrin 6 + S-Adenosyl-L-methionine <=> Cobalt-precorrin 7 + S-Adenosyl-L-homocysteine + CO2 (R07774, EC 2.1.1.196). Catalysed by precorrin-6B C5,15-methyltransferase / cobalt-precorrin-6B C5,C15-methyltransferase: Marme_1240.
Step 11: Cobalt-precorrin 7 => Cobalt-precorrin 8. Cobalt-precorrin 7 + S-Adenosyl-L-methionine <=> Cobalt-precorrin 8 + S-Adenosyl-L-homocysteine (R07775, EC 2.1.1.289). Catalysed by precorrin-6B C5,15-methyltransferase / cobalt-precorrin-6B C5,C15-methyltransferase: Marme_1240.
Step 12: Cobalt-precorrin 8 <=> Cobyrinate (R05814, EC 5.4.99.60). Catalysed by precorrin-8X/cobalt-precorrin-8 methylmutase: Marme_1239.
Step 13: Cobyrinate => Cob(II)yrinate a,c diamide. Cobyrinate + 2 L-Glutamine + 2 ATP + 2 H2O <=> Cob(II)yrinate a,c diamide + 2 L-Glutamate + 2 ADP + 2 Orthophosphate (R05815, EC 6.3.5.11). Catalysed by cobyrinic acid a,c-diamide synthase: Marme_1236.

[Reaction sequence 11 (genes listed for only part of it)]
Step 1: Uroporphyrinogen III => Precorrin 2. Reaction R03194 (Marme_1352, Marme_2956), as in step 1 of reaction sequence 10.
Step 2: Precorrin 2 => Precorrin 3A. S-Adenosyl-L-methionine + Precorrin 2 <=> S-Adenosyl-L-homocysteine + Precorrin 3A + H+ (R03948, EC 2.1.1.130). Catalysed by precorrin-2/cobalt-factor-2 C20-methyltransferase: Marme_1241.
Step 3: Precorrin 3A => Precorrin 3B. Reaction R05217.
Step 4: Precorrin 3B => Precorrin 4. S-Adenosyl-L-methionine + Precorrin 3B <=> S-Adenosyl-L-homocysteine + Precorrin 4 (R05180, EC 2.1.1.131). Catalysed by precorrin-3B C17-methyltransferase / cobalt-factor III methyltransferase: Marme_1274.
Step 5: Precorrin 4 => Precorrin 5. S-Adenosyl-L-methionine + Precorrin 4 <=> S-Adenosyl-L-homocysteine + Precorrin 5 (R05181, EC 2.1.1.133). Catalysed by precorrin-4/cobalt-precorrin-4 C11-methyltransferase: Marme_1275.
Step 6: Precorrin 5 => Precorrin 6X. Reaction R05219.
Step 7: Precorrin 6X => Precorrin 6Y. Precorrin 6Y + NADP+ <=> Precorrin 6X + NADPH + H+ (R05150, EC 1.3.1.54). Catalysed by precorrin-6A/cobalt-precorrin-6A reductase: Marme_1238.
Step 8: Precorrin 6Y => Precorrin 8X. 2 S-Adenosyl-L-methionine + Precorrin 6Y <=> 2 S-Adenosyl-L-homocysteine + Precorrin 8X + CO2 (R05149, EC 2.1.1.132). Catalysed by precorrin-6B C5,15-methyltransferase / cobalt-precorrin-6B C5,C15-methyltransferase: Marme_1240.
Step 9: Precorrin 8X <=> Hydrogenobyrinate (R05177, EC 5.4.99.61). Catalysed by precorrin-8X/cobalt-precorrin-8 methylmutase: Marme_1239.
Step 10: Hydrogenobyrinate => Hydrogenobyrinate a,c diamide. Hydrogenobyrinate + 2 L-Glutamine + 2 ATP + 2 H2O <=> Hydrogenobyrinate a,c diamide + 2 Orthophosphate + 2 L-Glutamate + 2 ADP (R05224, EC 6.3.5.9). Catalysed by cobyrinic acid a,c-diamide synthase: Marme_1236.
Step 11: Hydrogenobyrinate a,c diamide => Cob(II)yrinate a,c diamide. Hydrogenobyrinate a,c diamide + Cobalt ion + ATP + H2O <=> Cob(II)yrinate a,c diamide + Orthophosphate + ADP + H+ (R05227, EC 6.6.1.2). Catalysed by cobaltochelatase CobN: Marme_1277.

[Reaction sequence 12 (genes listed for only part of it)]
Step 1: GTP => 2,5-Diamino-6-(5-phospho-D-ribosylamino)pyrimidin-4(3H)-one. Reaction R00425 (Marme_2059, Marme_0499), as in step 1 of reaction sequence 3.
Step 2: 2,5-Diamino-6-(5-phospho-D-ribosylamino)pyrimidin-4(3H)-one => Dihydroneopterin phosphate. Reaction R11072.
Step 3: Dihydroneopterin phosphate => 7,8-Dihydroneopterin. Reaction R04621.
Step 4: 7,8-Dihydroneopterin => 6-(Hydroxymethyl)-7,8-dihydropterin. 7,8-Dihydroneopterin <=> Glycolaldehyde + 6-(Hydroxymethyl)-7,8-dihydropterin (R03504, EC 4.1.2.25). Catalysed by 7,8-dihydroneopterin aldolase/epimerase/oxygenase: Marme_1013.
Step 5: 6-(Hydroxymethyl)-7,8-dihydropterin => 6-Hydroxymethyl-7,8-dihydropterin diphosphate. ATP + 6-(Hydroxymethyl)-7,8-dihydropterin <=> AMP + 6-Hydroxymethyl-7,8-dihydropterin diphosphate (R03503, EC 2.7.6.3). Catalysed by 2-amino-4-hydroxy-6-hydroxymethyldihydropteridine diphosphokinase: Marme_3608.
Step 6: From the product of step 4: 6-(Hydroxymethyl)-7,8-dihydropterin => Dihydropteroate. 6-(Hydroxymethyl)-7,8-dihydropterin + 4-Aminobenzoate <=> Dihydropteroate + H2O (R03066, EC 2.5.1.15). Catalysed by dihydropteroate synthase: Marme_0973.
Step 7: From the product of step 5: 6-Hydroxymethyl-7,8-dihydropterin diphosphate => Dihydropteroate. 6-Hydroxymethyl-7,8-dihydropterin diphosphate + 4-Aminobenzoate <=> Diphosphate + Dihydropteroate (R03067, EC 2.5.1.15). Catalysed by dihydropteroate synthase: Marme_0973.
Step 8: Dihydropteroate => Dihydrofolate. ATP + Dihydropteroate + L-Glutamate <=> ADP + Orthophosphate + Dihydrofolate (R02237, EC 6.3.2.12, 6.3.2.17). Catalysed by dihydrofolate synthase / folylpolyglutamate synthase: Marme_2076.
Step 9: Dihydrofolate <=> Tetrahydrofolate. Tetrahydrofolate + NAD+ <=> Dihydrofolate + NADH + H+ (R00936, EC 1.5.1.3). Catalysed by dihydrofolate reductase: Marme_0712. Alternatively: Tetrahydrofolate + NADP+ <=> Dihydrofolate + NADPH + H+ (R00939, EC 1.5.1.3). Catalysed by dihydrofolate reductase: Marme_0712.

[Further reactions]
* Malonyl-[acyl-carrier protein] => Malonyl-[acp] methyl ester. S-Adenosyl-L-methionine + Malonyl-[acyl-carrier protein] <=> S-Adenosyl-L-homocysteine + Malonyl-[acp] methyl ester (R09543, EC 2.1.1.197). Catalysed by malonyl-CoA O-methyltransferase: Marme_3248.
* 3-Ketoglutaryl-[acp] methyl ester => 3-Hydroxyglutaryl-[acp] methyl ester. 3-Ketoglutaryl-[acp] methyl ester + NADPH + H+ <=> 3-Hydroxyglutaryl-[acp] methyl ester + NADP+ (R10116, EC 1.1.1.100). Catalysed by 3-oxoacyl-[acyl-carrier protein] reductase: Marme_2009, Marme_3615.
* 3-Ketopimeloyl-[acp] methyl ester => 3-Hydroxypimeloyl-[acp] methyl ester. 3-Ketopimeloyl-[acp] methyl ester + NADPH + H+ <=> 3-Hydroxypimeloyl-[acp] methyl ester + NADP+ (R10120, EC 1.1.1.100). Catalysed by 3-oxoacyl-[acyl-carrier protein] reductase: Marme_2009, Marme_3615.
* Pimeloyl-[acyl-carrier protein] methyl ester => Pimeloyl-[acyl-carrier protein]. Pimeloyl-[acyl-carrier protein] methyl ester + H2O <=> Pimeloyl-[acyl-carrier protein] + Methanol (R09725, EC 3.1.1.85). Catalysed by pimeloyl-[acyl-carrier protein] methyl ester esterase: Marme_3249.
* Adenylyl-[sulfur-carrier protein] => Thiocarboxy-[sulfur-carrier protein]. [Enzyme]-S-sulfanylcysteine + Adenylyl-[sulfur-carrier protein] + Reduced acceptor <=> AMP + Thiocarboxy-[sulfur-carrier protein] + [Enzyme]-cysteine + Acceptor (R07461, EC 2.8.1.4). Catalysed by tRNA uracil 4-sulfurtransferase: Marme_3525.
* Demethylmenaquinol => Menaquinol. Demethylmenaquinol + S-Adenosyl-L-methionine <=> Menaquinol + S-Adenosyl-L-homocysteine (R09736, EC 2.1.1.163). Catalysed by demethylmenaquinone methyltransferase / 2-methoxy-6-polyprenyl-1,4-benzoquinol methylase: Marme_3471.
* 2-Methoxy-6-all-trans-polyprenyl-1,4-benzoquinol => 5-Methoxy-2-methyl-3-(all-trans-polyprenyl)benzene-1,4-diol. S-Adenosyl-L-methionine + 2-Methoxy-6-all-trans-polyprenyl-1,4-benzoquinol <=> S-Adenosyl-L-homocysteine + 5-Methoxy-2-methyl-3-(all-trans-polyprenyl)benzene-1,4-diol (R09737, EC 2.1.1.201). Catalysed by demethylmenaquinone methyltransferase / 2-methoxy-6-polyprenyl-1,4-benzoquinol methylase: Marme_3471.
* Coproporphyrin III => Fe-coproporphyrin III. Fe-coproporphyrin III + 2 H+ <=> Coproporphyrin III + Fe2+ (R11329, EC 4.99.1.9). Catalysed by protoporphyrin/coproporphyrin ferrochelatase: Marme_2151.
* L-Gulonate => L-Gulono-1,4-lactone. L-Gulono-1,4-lactone + H2O <=> L-Gulonate (R02933, EC 3.1.1.17). Catalysed by gluconolactonase: Marme_3898.
* 2-Oxo-3-hydroxy-4-phosphobutanoate <=> O-Phospho-4-hydroxy-L-threonine. O-Phospho-4-hydroxy-L-threonine + 2-Oxoglutarate <=> 2-Oxo-3-hydroxy-4-phosphobutanoate + L-Glutamate (R05085, EC 2.6.1.52). Catalysed by phosphoserine aminotransferase: Marme_1464.
* Pantetheine 4'-phosphate => Dephospho-CoA. ATP + Pantetheine 4'-phosphate <=> Diphosphate + Dephospho-CoA (R03035, EC 2.7.7.3). Catalysed by pantetheine-phosphate adenylyltransferase: Marme_3697.
* L-Glutamine => Carbamoyl phosphate. 2 ATP + L-Glutamine + HCO3- + H2O <=> 2 ADP + Orthophosphate + L-Glutamate + Carbamoyl phosphate (R00575, EC 6.3.5.5). Catalysed by carbamoyl-phosphate synthase large subunit: Marme_3642; carbamoyl-phosphate synthase small subunit: Marme_3643.
* Carbamoyl phosphate => N-Carbamoyl-L-aspartate. Carbamoyl phosphate + L-Aspartate <=> Orthophosphate + N-Carbamoyl-L-aspartate (R01397, EC 2.1.3.2). Catalysed by aspartate carbamoyltransferase catalytic subunit: Marme_0881, Marme_3703.
* L-Tyrosine => Tyramine. L-Tyrosine <=> Tyramine + CO2 (R00736, EC 4.1.1.25). Catalysed by tyrosine decarboxylase / aspartate 1-decarboxylase: Marme_2120.
* 3-Aminopropanal => beta-Alanine. 3-Aminopropanal + NAD+ + H2O <=> beta-Alanine + NADH + H+ (R00904, EC 1.2.1.3). Catalysed by aldehyde dehydrogenase (NAD+): Marme_0939, Marme_2465.
* UDP <=> UTP. ATP + UDP <=> ADP + UTP (R00156, EC 2.7.4.6). Catalysed by nucleoside-diphosphate kinase: Marme_1222.
* CTP <=> CDP. ATP + CDP <=> ADP + CTP (R00570, EC 2.7.4.6). Catalysed by nucleoside-diphosphate kinase: Marme_1222.
* Tetrahydrofolate => 5,10-Methylenetetrahydrofolate. 5,10-Methylenetetrahydrofolate + Glycine + H2O <=> Tetrahydrofolate + L-Serine (R00945, EC 2.1.2.1). Catalysed by glycine hydroxymethyltransferase: Marme_2177.
* L-Glutamate => gamma-L-Glutamyl-L-cysteine. ATP + L-Glutamate + L-Cysteine <=> ADP + Orthophosphate + gamma-L-Glutamyl-L-cysteine (R00894, EC 6.3.2.2). Catalysed by glutamate---cysteine ligase: Marme_0586.
* Chorismate => 4-Amino-4-deoxychorismate. Chorismate + L-Glutamine <=> 4-Amino-4-deoxychorismate + L-Glutamate (R01716, EC 2.6.1.85). Catalysed by para-aminobenzoate synthetase component I: Marme_3079.
* 4-Amino-4-deoxychorismate => 4-Aminobenzoate. 4-Amino-4-deoxychorismate <=> 4-Aminobenzoate + Pyruvate (R05553, EC 4.1.3.38). Catalysed by 4-amino-4-deoxychorismate lyase: Marme_2294.
* Heme => Heme O. Heme + H2O + trans,trans-Farnesyl diphosphate <=> Heme O + Diphosphate (R07411, EC 2.5.1.141). Catalysed by heme o synthase: Marme_0151.
* GTP => 7,8-Dihydroneopterin 3'-triphosphate. GTP + H2O <=> 7,8-Dihydroneopterin 3'-triphosphate + Formate (R00424, EC 3.5.4.16). Catalysed by GTP cyclohydrolase IA: Marme_1315; GTP cyclohydrolase IB: Marme_3421.
* NAD+ => NADP+. ATP + NAD+ <=> ADP + NADP+ (R00104, EC 2.7.1.23). Catalysed by NAD+ kinase: Marme_2049.
* Dihydrofolate <=> Folate. Dihydrofolate + NAD+ <=> Folate + NADH + H+ (R02235, EC 1.5.1.3). Catalysed by dihydrofolate reductase: Marme_0712.
* Folate => Tetrahydrofolate. Tetrahydrofolate + 2 NAD+ <=> Folate + 2 NADH + 2 H+ (R00937, EC 1.5.1.3). Catalysed by dihydrofolate reductase: Marme_0712.
* Tetrahydrofolate <=> THF-L-glutamate. ATP + Tetrahydrofolate + L-Glutamate <=> ADP + Orthophosphate + THF-L-glutamate (R00942, EC 6.3.2.17). Catalysed by dihydrofolate synthase / folylpolyglutamate synthase: Marme_2076.
* Folate => Tetrahydrofolate. Tetrahydrofolate + 2 NADP+ <=> Folate + 2 NADPH + 2 H+ (R00940, EC 1.5.1.3). Catalysed by dihydrofolate reductase: Marme_0712.
* Dihydrofolate <=> Folate. Dihydrofolate + NADP+ <=> Folate + NADPH + H+ (R02236, EC 1.5.1.3). Catalysed by dihydrofolate reductase: Marme_0712.
* Enzyme N6-(dihydrolipoyl)lysine <=> Enzyme N6-(lipoyl)lysine. Enzyme N6-(dihydrolipoyl)lysine + NAD+ <=> Enzyme N6-(lipoyl)lysine + NADH + H+ (R07618, EC 1.8.1.4). Catalysed by dihydrolipoyl dehydrogenase: Marme_0067, Marme_1515.
* Cob(I)alamin => Cobamide coenzyme. ATP + Cob(I)alamin <=> Triphosphate + Cobamide coenzyme (R01492, EC 2.5.1.17). Catalysed by cob(I)alamin adenosyltransferase: Marme_1938, Marme_3159.
* 5,6,7,8-Tetrahydromethanopterin => Tetrahydrosarcinapterin. ATP + 5,6,7,8-Tetrahydromethanopterin + L-Glutamate <=> ADP + Orthophosphate + Tetrahydrosarcinapterin (R09594, EC 6.3.2.33). Catalysed by tetrahydromethanopterin:alpha-L-glutamate ligase: Marme_1385.
* L-Cysteine => [Enzyme]-S-sulfanylcysteine. [Enzyme]-cysteine + L-Cysteine <=> [Enzyme]-S-sulfanylcysteine + L-Alanine (R07460, EC 2.8.1.7). Catalysed by cysteine desulfurase: Marme_1217.
* Reduced FMN => Dimethylbenzimidazole. Reduced FMN + Oxygen <=> Dimethylbenzimidazole + D-Erythrose 4-phosphate + H2O (R09083, EC 1.13.11.79). Catalysed by 5,6-dimethylbenzimidazole synthase: Marme_3143.
* 7,8-Dihydrobiopterin => Tetrahydrobiopterin. Tetrahydrobiopterin + NADP+ <=> 7,8-Dihydrobiopterin + NADPH + H+ (R11765, EC 1.5.1.3). Catalysed by dihydrofolate reductase: Marme_0712.
* THF-polyglutamate <=> THF-polyglutamate. ATP + THF-polyglutamate(n) + L-Glutamate <=> ADP + Orthophosphate + THF-polyglutamate(n+1) (R04241, EC 6.3.2.17). Catalysed by dihydrofolate synthase / folylpolyglutamate synthase: Marme_2076.

This pathway is Biosynthesis of cofactors - Marinomonas mediterranea.
KEGG pathway mme01240
Class: Pathway map

[Modules complete in this genome]
* Riboflavin biosynthesis, plants and bacteria, GTP => riboflavin/FMN/FAD (M00125)
* Adenine ribonucleotide biosynthesis, IMP => ADP,ATP (M00049)
* NAD biosynthesis, aspartate => quinolinate => NAD (M00115)
* Pantothenate biosynthesis, valine/L-aspartate => pantothenate (M00119)
* Coenzyme A biosynthesis, pantothenate => CoA (M00120)
* Heme biosynthesis, plants and bacteria, glutamate => heme (M00121)
* Cobalamin biosynthesis, cobyrinate a,c-diamide => cobalamin (M00122)
* Biotin biosynthesis, pimeloyl-ACP/CoA => biotin (M00123)
* Pyridoxal phosphate biosynthesis, erythrose-4P => pyridoxal-P (M00124)
* Lipoic acid biosynthesis, plants and bacteria, octanoyl-ACP => dihydrolipoyl-E2/H (M00881)
* Molybdenum cofactor biosynthesis, GTP => molybdenum cofactor (M00880)
